One subsystem of ecModel_batch (SysBioChalmers/EnzymeConstrained_humanModels), a genome-scale metabolic model of Homo sapiens: 300 reactions and 40 genes (part 1 of 2).

- glycerol + NADP+ -> pmet_HMR_0458 in the mitochondria. (arm), encoded by AKR1B1 or AKR1A1 or ADH5 or AKR1B10.
- 1.9425e-06 prot_P15121 [extracellular] + pmet_HMR_0458 [mitochondria] -> glyceraldehyde [mitochondria] + H+ [mitochondria] + NADPH [mitochondria]. (No1), encoded by AKR1B1.
- glyceraldehyde + H2O + NAD+ -> pmet_HMR_0459 in the mitochondria. (arm), encoded by ALDH3A2 or ALDH2 or ALDH1B1 or ALDH9A1 or ALDH7A1.
- 7.9365e-05 prot_P51648 [extracellular] + pmet_HMR_0459 [mitochondria] -> glycerate [mitochondria] + 2 H+ [mitochondria] + NADH [mitochondria]. (No1), encoded by ALDH3A2.
- 7.9365e-05 prot_P05091 [extracellular] + pmet_HMR_0459 [mitochondria] -> glycerate [mitochondria] + 2 H+ [mitochondria] + NADH [mitochondria]. (No2), encoded by ALDH2.
- 7.9365e-05 prot_P30837 [extracellular] + pmet_HMR_0459 [mitochondria] -> glycerate [mitochondria] + 2 H+ [mitochondria] + NADH [mitochondria]. (No3), encoded by ALDH1B1.
- 7.9365e-05 prot_P49189 [extracellular] + pmet_HMR_0459 [mitochondria] -> glycerate [mitochondria] + 2 H+ [mitochondria] + NADH [mitochondria]. (No4), encoded by ALDH9A1.
- 7.9365e-05 prot_P49419 [extracellular] + pmet_HMR_0459 [mitochondria] -> glycerate [mitochondria] + 2 H+ [mitochondria] + NADH [mitochondria]. (No5), encoded by ALDH7A1.
- 0.0098155 prot_P14550 [extracellular] + pmet_HMR_0458 [mitochondria] -> glyceraldehyde [mitochondria] + H+ [mitochondria] + NADPH [mitochondria]. (No2), encoded by AKR1A1.
- 9.812e-07 prot_P11766 [extracellular] + pmet_HMR_0458 [mitochondria] -> glyceraldehyde [mitochondria] + H+ [mitochondria] + NADPH [mitochondria]. (No3), encoded by ADH5.
- 1.1067e-06 prot_O60218 [extracellular] + pmet_HMR_0458 [mitochondria] -> glyceraldehyde [mitochondria] + H+ [mitochondria] + NADPH [mitochondria]. (No4), encoded by AKR1B10.
- lauroyl-CoA + sn-glycerol-3-phosphate -> pmet_HMR_0486 in the cytosol. (arm), encoded by GPAM or GPAT3 or GPAT4.
- pmet_HMR_0486 [cytosol] + 0.0030259 prot_Q9HCL2 [extracellular] -> 1-acylglycerol-3P-laur [cytosol] + CoA [cytosol]. (No1), encoded by GPAM.
- pmet_HMR_0486 [cytosol] + 0.0030259 prot_Q53EU6 [extracellular] -> 1-acylglycerol-3P-laur [cytosol] + CoA [cytosol]. (No2), encoded by GPAT3.
- pmet_HMR_0486 [cytosol] + 0.0030259 prot_Q86UL3 [extracellular] -> 1-acylglycerol-3P-laur [cytosol] + CoA [cytosol]. (No3), encoded by GPAT4.
- sn-glycerol-3-phosphate + tridecanoyl-CoA -> pmet_HMR_0487 in the cytosol. (arm), encoded by GPAM or GPAT3 or GPAT4.
- 0.0030259 prot_Q9HCL2 [extracellular] + pmet_HMR_0487 [cytosol] -> 1-acylglycerol-3P-tridec [cytosol] + CoA [cytosol]. (No1), encoded by GPAM.
- 0.0030259 prot_Q53EU6 [extracellular] + pmet_HMR_0487 [cytosol] -> 1-acylglycerol-3P-tridec [cytosol] + CoA [cytosol]. (No2), encoded by GPAT3.
- 0.0030259 prot_Q86UL3 [extracellular] + pmet_HMR_0487 [cytosol] -> 1-acylglycerol-3P-tridec [cytosol] + CoA [cytosol]. (No3), encoded by GPAT4.
- myristoyl-CoA + sn-glycerol-3-phosphate -> pmet_HMR_0488 in the cytosol. (arm), encoded by GPAM or GPAT3 or GPAT4.
- 0.0030259 prot_Q9HCL2 [extracellular] + pmet_HMR_0488 [cytosol] -> 1-acylglycerol-3P-myrist [cytosol] + CoA [cytosol]. (No1), encoded by GPAM.
- 0.0030259 prot_Q53EU6 [extracellular] + pmet_HMR_0488 [cytosol] -> 1-acylglycerol-3P-myrist [cytosol] + CoA [cytosol]. (No2), encoded by GPAT3.
- 0.0030259 prot_Q86UL3 [extracellular] + pmet_HMR_0488 [cytosol] -> 1-acylglycerol-3P-myrist [cytosol] + CoA [cytosol]. (No3), encoded by GPAT4.
- (9E)-tetradecenoyl-CoA + sn-glycerol-3-phosphate -> pmet_HMR_0489 in the cytosol. (arm), encoded by GPAM or GPAT3 or GPAT4.
- 0.0030259 prot_Q9HCL2 [extracellular] + pmet_HMR_0489 [cytosol] -> 1-acylglycerol-3P-9-tetrade [cytosol] + CoA [cytosol]. (No1), encoded by GPAM.
- 0.0030259 prot_Q53EU6 [extracellular] + pmet_HMR_0489 [cytosol] -> 1-acylglycerol-3P-9-tetrade [cytosol] + CoA [cytosol]. (No2), encoded by GPAT3.
- 0.0030259 prot_Q86UL3 [extracellular] + pmet_HMR_0489 [cytosol] -> 1-acylglycerol-3P-9-tetrade [cytosol] + CoA [cytosol]. (No3), encoded by GPAT4.
- (7Z)-tetradecenoyl-CoA + 2 H+ + sn-glycerol-3-phosphate -> pmet_HMR_0490 in the cytosol. (arm), encoded by GPAM or GPAT3 or GPAT4.
- 0.0030259 prot_Q9HCL2 [extracellular] + pmet_HMR_0490 [cytosol] -> 1-acylglycerol-3P-7-tetrade [cytosol] + CoA [cytosol]. (No1), encoded by GPAM.
- 0.0030259 prot_Q53EU6 [extracellular] + pmet_HMR_0490 [cytosol] -> 1-acylglycerol-3P-7-tetrade [cytosol] + CoA [cytosol]. (No2), encoded by GPAT3.
- 0.0030259 prot_Q86UL3 [extracellular] + pmet_HMR_0490 [cytosol] -> 1-acylglycerol-3P-7-tetrade [cytosol] + CoA [cytosol]. (No3), encoded by GPAT4.
- 5-tetradecenoyl-CoA + sn-glycerol-3-phosphate -> pmet_HMR_0491 in the cytosol. (arm), encoded by GPAM or GPAT3 or GPAT4.
- 0.0030259 prot_Q9HCL2 [extracellular] + pmet_HMR_0491 [cytosol] -> 1-acylglycerol-3P-5-tetrade [cytosol] + CoA [cytosol]. (No1), encoded by GPAM.
- 0.0030259 prot_Q53EU6 [extracellular] + pmet_HMR_0491 [cytosol] -> 1-acylglycerol-3P-5-tetrade [cytosol] + CoA [cytosol]. (No2), encoded by GPAT3.
- 0.0030259 prot_Q86UL3 [extracellular] + pmet_HMR_0491 [cytosol] -> 1-acylglycerol-3P-5-tetrade [cytosol] + CoA [cytosol]. (No3), encoded by GPAT4.
- pentadecanoyl-CoA + sn-glycerol-3-phosphate -> pmet_HMR_0492 in the cytosol. (arm), encoded by GPAM or GPAT3 or GPAT4.
- 0.0030259 prot_Q9HCL2 [extracellular] + pmet_HMR_0492 [cytosol] -> 1-acylglycerol-3P-pentade [cytosol] + CoA [cytosol]. (No1), encoded by GPAM.
- 0.0030259 prot_Q53EU6 [extracellular] + pmet_HMR_0492 [cytosol] -> 1-acylglycerol-3P-pentade [cytosol] + CoA [cytosol]. (No2), encoded by GPAT3.
- 0.0030259 prot_Q86UL3 [extracellular] + pmet_HMR_0492 [cytosol] -> 1-acylglycerol-3P-pentade [cytosol] + CoA [cytosol]. (No3), encoded by GPAT4.
- palmitoyl-CoA + sn-glycerol-3-phosphate -> pmet_HMR_0493 in the cytosol. (arm), encoded by GPAM or GPAT3 or GPAT4.
- 0.0030259 prot_Q9HCL2 [extracellular] + pmet_HMR_0493 [cytosol] -> 1-acylglycerol-3P-palm [cytosol] + CoA [cytosol]. (No1), encoded by GPAM.
- 0.0030259 prot_Q53EU6 [extracellular] + pmet_HMR_0493 [cytosol] -> 1-acylglycerol-3P-palm [cytosol] + CoA [cytosol]. (No2), encoded by GPAT3.
- 0.0030259 prot_Q86UL3 [extracellular] + pmet_HMR_0493 [cytosol] -> 1-acylglycerol-3P-palm [cytosol] + CoA [cytosol]. (No3), encoded by GPAT4.
- palmitoleoyl-CoA + sn-glycerol-3-phosphate -> pmet_HMR_0494 in the cytosol. (arm), encoded by GPAM or GPAT3 or GPAT4.
- 0.0030259 prot_Q9HCL2 [extracellular] + pmet_HMR_0494 [cytosol] -> 1-acylglycerol-3P-palmn [cytosol] + CoA [cytosol]. (No1), encoded by GPAM.
- 0.0030259 prot_Q53EU6 [extracellular] + pmet_HMR_0494 [cytosol] -> 1-acylglycerol-3P-palmn [cytosol] + CoA [cytosol]. (No2), encoded by GPAT3.
- 0.0030259 prot_Q86UL3 [extracellular] + pmet_HMR_0494 [cytosol] -> 1-acylglycerol-3P-palmn [cytosol] + CoA [cytosol]. (No3), encoded by GPAT4.
- 7-hexadecenoyl-CoA + sn-glycerol-3-phosphate -> pmet_HMR_0495 in the cytosol. (arm), encoded by GPAM or GPAT3 or GPAT4.
- 0.0030259 prot_Q9HCL2 [extracellular] + pmet_HMR_0495 [cytosol] -> 1-acylglycerol-3P-7-hexade [cytosol] + CoA [cytosol]. (No1), encoded by GPAM.
- 0.0030259 prot_Q53EU6 [extracellular] + pmet_HMR_0495 [cytosol] -> 1-acylglycerol-3P-7-hexade [cytosol] + CoA [cytosol]. (No2), encoded by GPAT3.
- 0.0030259 prot_Q86UL3 [extracellular] + pmet_HMR_0495 [cytosol] -> 1-acylglycerol-3P-7-hexade [cytosol] + CoA [cytosol]. (No3), encoded by GPAT4.
- heptadecanoyl-CoA + sn-glycerol-3-phosphate -> pmet_HMR_0496 in the cytosol. (arm), encoded by GPAM or GPAT3 or GPAT4.
- 0.0030259 prot_Q9HCL2 [extracellular] + pmet_HMR_0496 [cytosol] -> 1-acylglycerol-3P-heptade [cytosol] + CoA [cytosol]. (No1), encoded by GPAM.
- 0.0030259 prot_Q53EU6 [extracellular] + pmet_HMR_0496 [cytosol] -> 1-acylglycerol-3P-heptade [cytosol] + CoA [cytosol]. (No2), encoded by GPAT3.
- 0.0030259 prot_Q86UL3 [extracellular] + pmet_HMR_0496 [cytosol] -> 1-acylglycerol-3P-heptade [cytosol] + CoA [cytosol]. (No3), encoded by GPAT4.
- (10Z)-heptadecenoyl-CoA + sn-glycerol-3-phosphate -> pmet_HMR_0497 in the cytosol. (arm), encoded by GPAM or GPAT3 or GPAT4.
- 0.0030259 prot_Q9HCL2 [extracellular] + pmet_HMR_0497 [cytosol] -> 1-acylglycerol-3P-10-heptade [cytosol] + CoA [cytosol]. (No1), encoded by GPAM.
- 0.0030259 prot_Q53EU6 [extracellular] + pmet_HMR_0497 [cytosol] -> 1-acylglycerol-3P-10-heptade [cytosol] + CoA [cytosol]. (No2), encoded by GPAT3.
- 0.0030259 prot_Q86UL3 [extracellular] + pmet_HMR_0497 [cytosol] -> 1-acylglycerol-3P-10-heptade [cytosol] + CoA [cytosol]. (No3), encoded by GPAT4.
- 9-heptadecenoyl-CoA + sn-glycerol-3-phosphate -> pmet_HMR_0498 in the cytosol. (arm), encoded by GPAM or GPAT3 or GPAT4.
- 0.0030259 prot_Q9HCL2 [extracellular] + pmet_HMR_0498 [cytosol] -> 1-acylglycerol-3P-9-heptade [cytosol] + CoA [cytosol]. (No1), encoded by GPAM.
- 0.0030259 prot_Q53EU6 [extracellular] + pmet_HMR_0498 [cytosol] -> 1-acylglycerol-3P-9-heptade [cytosol] + CoA [cytosol]. (No2), encoded by GPAT3.
- 0.0030259 prot_Q86UL3 [extracellular] + pmet_HMR_0498 [cytosol] -> 1-acylglycerol-3P-9-heptade [cytosol] + CoA [cytosol]. (No3), encoded by GPAT4.
- sn-glycerol-3-phosphate + stearoyl-CoA -> pmet_HMR_0499 in the cytosol. (arm), encoded by GPAM or GPAT3 or GPAT4.
- 0.0030259 prot_Q9HCL2 [extracellular] + pmet_HMR_0499 [cytosol] -> 1-acylglycerol-3P-stea [cytosol] + CoA [cytosol]. (No1), encoded by GPAM.
- 0.0030259 prot_Q53EU6 [extracellular] + pmet_HMR_0499 [cytosol] -> 1-acylglycerol-3P-stea [cytosol] + CoA [cytosol]. (No2), encoded by GPAT3.
- 0.0030259 prot_Q86UL3 [extracellular] + pmet_HMR_0499 [cytosol] -> 1-acylglycerol-3P-stea [cytosol] + CoA [cytosol]. (No3), encoded by GPAT4.
- (13Z)-octadecenoyl-CoA + sn-glycerol-3-phosphate -> pmet_HMR_0500 in the cytosol. (arm), encoded by GPAM or GPAT3 or GPAT4.
- 0.0030259 prot_Q9HCL2 [extracellular] + pmet_HMR_0500 [cytosol] -> 1-acylglycerol-3P-13-octade [cytosol] + CoA [cytosol]. (No1), encoded by GPAM.
- 0.0030259 prot_Q53EU6 [extracellular] + pmet_HMR_0500 [cytosol] -> 1-acylglycerol-3P-13-octade [cytosol] + CoA [cytosol]. (No2), encoded by GPAT3.
- 0.0030259 prot_Q86UL3 [extracellular] + pmet_HMR_0500 [cytosol] -> 1-acylglycerol-3P-13-octade [cytosol] + CoA [cytosol]. (No3), encoded by GPAT4.
- cis-vaccenoyl-CoA + sn-glycerol-3-phosphate -> pmet_HMR_0501 in the cytosol. (arm), encoded by GPAM or GPAT3 or GPAT4.
- 0.0030259 prot_Q9HCL2 [extracellular] + pmet_HMR_0501 [cytosol] -> 1-acylglycerol-3P-cis-vac [cytosol] + CoA [cytosol]. (No1), encoded by GPAM.
- 0.0030259 prot_Q53EU6 [extracellular] + pmet_HMR_0501 [cytosol] -> 1-acylglycerol-3P-cis-vac [cytosol] + CoA [cytosol]. (No2), encoded by GPAT3.
- 0.0030259 prot_Q86UL3 [extracellular] + pmet_HMR_0501 [cytosol] -> 1-acylglycerol-3P-cis-vac [cytosol] + CoA [cytosol]. (No3), encoded by GPAT4.
- oleoyl-CoA + sn-glycerol-3-phosphate -> pmet_HMR_0502 in the cytosol. (arm), encoded by GPAM or GPAT3 or GPAT4.
- 0.0030259 prot_Q9HCL2 [extracellular] + pmet_HMR_0502 [cytosol] -> 1-acylglycerol-3P-ol [cytosol] + CoA [cytosol]. (No1), encoded by GPAM.
- 0.0030259 prot_Q53EU6 [extracellular] + pmet_HMR_0502 [cytosol] -> 1-acylglycerol-3P-ol [cytosol] + CoA [cytosol]. (No2), encoded by GPAT3.
- 0.0030259 prot_Q86UL3 [extracellular] + pmet_HMR_0502 [cytosol] -> 1-acylglycerol-3P-ol [cytosol] + CoA [cytosol]. (No3), encoded by GPAT4.
- (9E)-octadecenoyl-CoA + sn-glycerol-3-phosphate -> pmet_HMR_0503 in the cytosol. (arm), encoded by GPAM or GPAT3 or GPAT4.
- 0.0030259 prot_Q9HCL2 [extracellular] + pmet_HMR_0503 [cytosol] -> 1-acylglycerol-3P-9-octade [cytosol] + CoA [cytosol]. (No1), encoded by GPAM.
- 0.0030259 prot_Q53EU6 [extracellular] + pmet_HMR_0503 [cytosol] -> 1-acylglycerol-3P-9-octade [cytosol] + CoA [cytosol]. (No2), encoded by GPAT3.
- 0.0030259 prot_Q86UL3 [extracellular] + pmet_HMR_0503 [cytosol] -> 1-acylglycerol-3P-9-octade [cytosol] + CoA [cytosol]. (No3), encoded by GPAT4.
- (7Z)-octadecenoyl-CoA + sn-glycerol-3-phosphate -> pmet_HMR_0504 in the cytosol. (arm), encoded by GPAM or GPAT3 or GPAT4.
- 0.0030259 prot_Q9HCL2 [extracellular] + pmet_HMR_0504 [cytosol] -> 1-acylglycerol-3P-7-octade [cytosol] + CoA [cytosol]. (No1), encoded by GPAM.
- 0.0030259 prot_Q53EU6 [extracellular] + pmet_HMR_0504 [cytosol] -> 1-acylglycerol-3P-7-octade [cytosol] + CoA [cytosol]. (No2), encoded by GPAT3.
- 0.0030259 prot_Q86UL3 [extracellular] + pmet_HMR_0504 [cytosol] -> 1-acylglycerol-3P-7-octade [cytosol] + CoA [cytosol]. (No3), encoded by GPAT4.
- (6Z,9Z)-octadecadienoyl-CoA + sn-glycerol-3-phosphate -> pmet_HMR_0505 in the cytosol. (arm), encoded by GPAM or GPAT3 or GPAT4.
- 0.0030259 prot_Q9HCL2 [extracellular] + pmet_HMR_0505 [cytosol] -> 1-acylglycerol-3P-6,9-octa [cytosol] + CoA [cytosol]. (No1), encoded by GPAM.
- 0.0030259 prot_Q53EU6 [extracellular] + pmet_HMR_0505 [cytosol] -> 1-acylglycerol-3P-6,9-octa [cytosol] + CoA [cytosol]. (No2), encoded by GPAT3.
- 0.0030259 prot_Q86UL3 [extracellular] + pmet_HMR_0505 [cytosol] -> 1-acylglycerol-3P-6,9-octa [cytosol] + CoA [cytosol]. (No3), encoded by GPAT4.
- nonadecanoyl-CoA + sn-glycerol-3-phosphate -> pmet_HMR_0506 in the cytosol. (arm), encoded by GPAM or GPAT3 or GPAT4.
- 0.0030259 prot_Q9HCL2 [extracellular] + pmet_HMR_0506 [cytosol] -> 1-acylglycerol-3P-nanode [cytosol] + CoA [cytosol]. (No1), encoded by GPAM.
- 0.0030259 prot_Q53EU6 [extracellular] + pmet_HMR_0506 [cytosol] -> 1-acylglycerol-3P-nanode [cytosol] + CoA [cytosol]. (No2), encoded by GPAT3.
- 0.0030259 prot_Q86UL3 [extracellular] + pmet_HMR_0506 [cytosol] -> 1-acylglycerol-3P-nanode [cytosol] + CoA [cytosol]. (No3), encoded by GPAT4.
- eicosanoyl-CoA + sn-glycerol-3-phosphate -> pmet_HMR_0507 in the cytosol. (arm), encoded by GPAM or GPAT3 or GPAT4.
- 0.0030259 prot_Q9HCL2 [extracellular] + pmet_HMR_0507 [cytosol] -> 1-acylglycerol-3P-eico [cytosol] + CoA [cytosol]. (No1), encoded by GPAM.
- 0.0030259 prot_Q53EU6 [extracellular] + pmet_HMR_0507 [cytosol] -> 1-acylglycerol-3P-eico [cytosol] + CoA [cytosol]. (No2), encoded by GPAT3.
- 0.0030259 prot_Q86UL3 [extracellular] + pmet_HMR_0507 [cytosol] -> 1-acylglycerol-3P-eico [cytosol] + CoA [cytosol]. (No3), encoded by GPAT4.
- (13Z)-eicosenoyl-CoA + sn-glycerol-3-phosphate -> pmet_HMR_0508 in the cytosol. (arm), encoded by GPAM or GPAT3 or GPAT4.
- 0.0030259 prot_Q9HCL2 [extracellular] + pmet_HMR_0508 [cytosol] -> 1-acylglycerol-3P-13-eicose [cytosol] + CoA [cytosol]. (No1), encoded by GPAM.
- 0.0030259 prot_Q53EU6 [extracellular] + pmet_HMR_0508 [cytosol] -> 1-acylglycerol-3P-13-eicose [cytosol] + CoA [cytosol]. (No2), encoded by GPAT3.
- 0.0030259 prot_Q86UL3 [extracellular] + pmet_HMR_0508 [cytosol] -> 1-acylglycerol-3P-13-eicose [cytosol] + CoA [cytosol]. (No3), encoded by GPAT4.
- (11Z)-eicosenoyl-CoA + sn-glycerol-3-phosphate -> pmet_HMR_0509 in the cytosol. (arm), encoded by GPAM or GPAT3 or GPAT4.
- 0.0030259 prot_Q9HCL2 [extracellular] + pmet_HMR_0509 [cytosol] -> 1-acylglycerol-3P-11-eico [cytosol] + CoA [cytosol]. (No1), encoded by GPAM.
- 0.0030259 prot_Q53EU6 [extracellular] + pmet_HMR_0509 [cytosol] -> 1-acylglycerol-3P-11-eico [cytosol] + CoA [cytosol]. (No2), encoded by GPAT3.
- 0.0030259 prot_Q86UL3 [extracellular] + pmet_HMR_0509 [cytosol] -> 1-acylglycerol-3P-11-eico [cytosol] + CoA [cytosol]. (No3), encoded by GPAT4.
- 9-eicosenoyl-CoA + sn-glycerol-3-phosphate -> pmet_HMR_0510 in the cytosol. (arm), encoded by GPAM or GPAT3 or GPAT4.
- 0.0030259 prot_Q9HCL2 [extracellular] + pmet_HMR_0510 [cytosol] -> 1-acylglycerol-3P-9-eicose [cytosol] + CoA [cytosol]. (No1), encoded by GPAM.
- 0.0030259 prot_Q53EU6 [extracellular] + pmet_HMR_0510 [cytosol] -> 1-acylglycerol-3P-9-eicose [cytosol] + CoA [cytosol]. (No2), encoded by GPAT3.
- 0.0030259 prot_Q86UL3 [extracellular] + pmet_HMR_0510 [cytosol] -> 1-acylglycerol-3P-9-eicose [cytosol] + CoA [cytosol]. (No3), encoded by GPAT4.
- (8Z,11Z)-eicosadienoyl-CoA + sn-glycerol-3-phosphate -> pmet_HMR_0511 in the cytosol. (arm), encoded by GPAM or GPAT3 or GPAT4.
- 0.0030259 prot_Q9HCL2 [extracellular] + pmet_HMR_0511 [cytosol] -> 1-acylglycerol-3P-8,11-eico [cytosol] + CoA [cytosol]. (No1), encoded by GPAM.
- 0.0030259 prot_Q53EU6 [extracellular] + pmet_HMR_0511 [cytosol] -> 1-acylglycerol-3P-8,11-eico [cytosol] + CoA [cytosol]. (No2), encoded by GPAT3.
- 0.0030259 prot_Q86UL3 [extracellular] + pmet_HMR_0511 [cytosol] -> 1-acylglycerol-3P-8,11-eico [cytosol] + CoA [cytosol]. (No3), encoded by GPAT4.
- (5Z,8Z,11Z)-eicosatrienoyl-CoA + sn-glycerol-3-phosphate -> pmet_HMR_0512 in the cytosol. (arm), encoded by GPAM or GPAT3 or GPAT4.
- 0.0030259 prot_Q9HCL2 [extracellular] + pmet_HMR_0512 [cytosol] -> 1-acylglycerol-3P-5,8,11-eico [cytosol] + CoA [cytosol]. (No1), encoded by GPAM.
- 0.0030259 prot_Q53EU6 [extracellular] + pmet_HMR_0512 [cytosol] -> 1-acylglycerol-3P-5,8,11-eico [cytosol] + CoA [cytosol]. (No2), encoded by GPAT3.
- 0.0030259 prot_Q86UL3 [extracellular] + pmet_HMR_0512 [cytosol] -> 1-acylglycerol-3P-5,8,11-eico [cytosol] + CoA [cytosol]. (No3), encoded by GPAT4.
- heneicosanoyl-CoA + sn-glycerol-3-phosphate -> pmet_HMR_0513 in the cytosol. (arm), encoded by GPAM or GPAT3 or GPAT4.
- 0.0030259 prot_Q9HCL2 [extracellular] + pmet_HMR_0513 [cytosol] -> 1-acylglycerol-3P-heneico [cytosol] + CoA [cytosol]. (No1), encoded by GPAM.
- 0.0030259 prot_Q53EU6 [extracellular] + pmet_HMR_0513 [cytosol] -> 1-acylglycerol-3P-heneico [cytosol] + CoA [cytosol]. (No2), encoded by GPAT3.
- 0.0030259 prot_Q86UL3 [extracellular] + pmet_HMR_0513 [cytosol] -> 1-acylglycerol-3P-heneico [cytosol] + CoA [cytosol]. (No3), encoded by GPAT4.
- docosanoyl-CoA + sn-glycerol-3-phosphate -> pmet_HMR_0514 in the cytosol. (arm), encoded by GPAM or GPAT3 or GPAT4.
- 0.0030259 prot_Q9HCL2 [extracellular] + pmet_HMR_0514 [cytosol] -> 1-acylglycerol-3P-docosa [cytosol] + CoA [cytosol]. (No1), encoded by GPAM.
- 0.0030259 prot_Q53EU6 [extracellular] + pmet_HMR_0514 [cytosol] -> 1-acylglycerol-3P-docosa [cytosol] + CoA [cytosol]. (No2), encoded by GPAT3.
- 0.0030259 prot_Q86UL3 [extracellular] + pmet_HMR_0514 [cytosol] -> 1-acylglycerol-3P-docosa [cytosol] + CoA [cytosol]. (No3), encoded by GPAT4.
- (13Z)-docosenoyl-CoA + sn-glycerol-3-phosphate -> pmet_HMR_0515 in the cytosol. (arm), encoded by GPAM or GPAT3 or GPAT4.
- 0.0030259 prot_Q9HCL2 [extracellular] + pmet_HMR_0515 [cytosol] -> 1-acylglycerol-3P-13-docose [cytosol] + CoA [cytosol]. (No1), encoded by GPAM.
- 0.0030259 prot_Q53EU6 [extracellular] + pmet_HMR_0515 [cytosol] -> 1-acylglycerol-3P-13-docose [cytosol] + CoA [cytosol]. (No2), encoded by GPAT3.
- 0.0030259 prot_Q86UL3 [extracellular] + pmet_HMR_0515 [cytosol] -> 1-acylglycerol-3P-13-docose [cytosol] + CoA [cytosol]. (No3), encoded by GPAT4.
- (11Z)-docosenoyl-CoA + sn-glycerol-3-phosphate -> pmet_HMR_0516 in the cytosol. (arm), encoded by GPAM or GPAT3 or GPAT4.
- 0.0030259 prot_Q9HCL2 [extracellular] + pmet_HMR_0516 [cytosol] -> 1-acylglycerol-3P-11-docose [cytosol] + CoA [cytosol]. (No1), encoded by GPAM.
- 0.0030259 prot_Q53EU6 [extracellular] + pmet_HMR_0516 [cytosol] -> 1-acylglycerol-3P-11-docose [cytosol] + CoA [cytosol]. (No2), encoded by GPAT3.
- 0.0030259 prot_Q86UL3 [extracellular] + pmet_HMR_0516 [cytosol] -> 1-acylglycerol-3P-11-docose [cytosol] + CoA [cytosol]. (No3), encoded by GPAT4.
- sn-glycerol-3-phosphate + tricosanoyl-CoA -> pmet_HMR_0517 in the cytosol. (arm), encoded by GPAM or GPAT3 or GPAT4.
- 0.0030259 prot_Q9HCL2 [extracellular] + pmet_HMR_0517 [cytosol] -> 1-acylglycerol-3P-trico [cytosol] + CoA [cytosol]. (No1), encoded by GPAM.
- 0.0030259 prot_Q53EU6 [extracellular] + pmet_HMR_0517 [cytosol] -> 1-acylglycerol-3P-trico [cytosol] + CoA [cytosol]. (No2), encoded by GPAT3.
- 0.0030259 prot_Q86UL3 [extracellular] + pmet_HMR_0517 [cytosol] -> 1-acylglycerol-3P-trico [cytosol] + CoA [cytosol]. (No3), encoded by GPAT4.
- sn-glycerol-3-phosphate + tetracosanoyl-CoA -> pmet_HMR_0518 in the cytosol. (arm), encoded by GPAM or GPAT3 or GPAT4.
- 0.0030259 prot_Q9HCL2 [extracellular] + pmet_HMR_0518 [cytosol] -> 1-acylglycerol-3P-tetraco [cytosol] + CoA [cytosol]. (No1), encoded by GPAM.
- 0.0030259 prot_Q53EU6 [extracellular] + pmet_HMR_0518 [cytosol] -> 1-acylglycerol-3P-tetraco [cytosol] + CoA [cytosol]. (No2), encoded by GPAT3.
- 0.0030259 prot_Q86UL3 [extracellular] + pmet_HMR_0518 [cytosol] -> 1-acylglycerol-3P-tetraco [cytosol] + CoA [cytosol]. (No3), encoded by GPAT4.
- (15Z)-tetracosenoyl-CoA + sn-glycerol-3-phosphate -> pmet_HMR_0519 in the cytosol. (arm), encoded by GPAM or GPAT3 or GPAT4.
- 0.0030259 prot_Q9HCL2 [extracellular] + pmet_HMR_0519 [cytosol] -> 1-acylglycerol-3P-15-tetra [cytosol] + CoA [cytosol]. (No1), encoded by GPAM.
- 0.0030259 prot_Q53EU6 [extracellular] + pmet_HMR_0519 [cytosol] -> 1-acylglycerol-3P-15-tetra [cytosol] + CoA [cytosol]. (No2), encoded by GPAT3.
- 0.0030259 prot_Q86UL3 [extracellular] + pmet_HMR_0519 [cytosol] -> 1-acylglycerol-3P-15-tetra [cytosol] + CoA [cytosol]. (No3), encoded by GPAT4.
- hexacosanoyl-CoA + sn-glycerol-3-phosphate -> pmet_HMR_0520 in the cytosol. (arm), encoded by GPAM or GPAT3 or GPAT4.
- 0.0030259 prot_Q9HCL2 [extracellular] + pmet_HMR_0520 [cytosol] -> 1-acylglycerol-3P-hexacosa [cytosol] + CoA [cytosol]. (No1), encoded by GPAM.
- 0.0030259 prot_Q53EU6 [extracellular] + pmet_HMR_0520 [cytosol] -> 1-acylglycerol-3P-hexacosa [cytosol] + CoA [cytosol]. (No2), encoded by GPAT3.
- 0.0030259 prot_Q86UL3 [extracellular] + pmet_HMR_0520 [cytosol] -> 1-acylglycerol-3P-hexacosa [cytosol] + CoA [cytosol]. (No3), encoded by GPAT4.
- hexacosenoyl-CoA + sn-glycerol-3-phosphate -> pmet_HMR_0521 in the cytosol. (arm), encoded by GPAM or GPAT3 or GPAT4.
- 0.0030259 prot_Q9HCL2 [extracellular] + pmet_HMR_0521 [cytosol] -> 1-acylglycerol-3P-hexecose [cytosol] + CoA [cytosol]. (No1), encoded by GPAM.
- 0.0030259 prot_Q53EU6 [extracellular] + pmet_HMR_0521 [cytosol] -> 1-acylglycerol-3P-hexecose [cytosol] + CoA [cytosol]. (No2), encoded by GPAT3.
- 0.0030259 prot_Q86UL3 [extracellular] + pmet_HMR_0521 [cytosol] -> 1-acylglycerol-3P-hexecose [cytosol] + CoA [cytosol]. (No3), encoded by GPAT4.

Subsystem: Glycerolipid metabolism